One subsystem of MAG9 (Sahak212/metabolic_models), a genome-scale metabolic model of an organism or community that the file does not name: 35 reactions and 9 genes.

1. Acetyl-CoA:carbon-dioxide ligase (ADP-forming), EC 6.4.1.2
   ATP + Acetyl-CoA + H2CO3 <=> Phosphate + H+ + ADP + Malonyl-CoA  (cytosol)
   Genes: contig_201_pilon_pilon_739849_740799 and (contig_201_pilon_pilon_739001_739831 or contig_201_pilon_pilon_963727_962372)
   KEGG R00742; MetaNetX MNXR95219

2. Malonyl-CoA:[acyl-carrier-protein] S-malonyltransferase, EC 2.3.1.39
   Malonyl-CoA + ACP => CoA + Malonyl-acyl-carrierprotein-  (cytosol)
   Genes: contig_201_pilon_pilon_773542_772019 or contig_201_pilon_pilon_735623_736540
   KEGG R01626; MetaNetX MNXR101421

3. Octanoyl-[acyl-carrier protein]:malonyl-[acyl-carrier-protein] C-acyltransferase (decarboxylating), EC 2.3.1.179, 2.3.1.41
   H+ + Octanoyl-ACP + Malonyl-acyl-carrierprotein- => CO2 + 3-oxodecanoyl-acp + ACP  (cytosol)
   Genes: contig_201_pilon_pilon_773542_772019 or contig_201_pilon_pilon_737302_738534 or contig_201_pilon_pilon_733702_734673
   KEGG R04960; MetaNetX MNXR109251

4. (3R)-3-Hydroxydecanoyl-[acyl-carrier-protein]:NADP+ oxidoreductase, EC 2.3.1.86
   H+ + NADPH + 3-oxodecanoyl-acp => NADP + (R)-3-Hydroxydecanoyl-[acyl-carrier protein]  (cytosol)
   Genes: contig_201_pilon_pilon_773542_772019 or contig_201_pilon_pilon_736558_737271
   KEGG R04534; MetaNetX MNXR94941

5. (3R)-3-Hydroxybutanoyl-[acyl-carrier-protein] hydro-lyase, EC 2.3.1.86
   (R)-3-Hydroxydecanoyl-[acyl-carrier protein] <=> H2O + (2E)-Decenoyl-[acp]  (cytosol)
   Genes: contig_201_pilon_pilon_773542_772019
   KEGG R04535; MetaNetX MNXR94876

6. Decanoyl-[acyl-carrier protein]:malonyl-CoA C-acyltransferase(decarboxylating, oxoacyl- and enoyl-reducing), EC 1.3.1.9
   H+ + NADH + (2E)-Decenoyl-[acp] => NAD + Decanoyl-ACP  (cytosol)
   Genes: contig_201_pilon_pilon_773542_772019 or contig_201_pilon_pilon_734694_735593
   KEGG R04961; MetaNetX MNXR109252

7. Decanoyl-[acyl-carrier protein]:malonyl-[acyl-carrier-protein] C-acyltransferase (decarboxylating), EC 2.3.1.179, 2.3.1.41
   H+ + Decanoyl-ACP + Malonyl-acyl-carrierprotein- => CO2 + 3-oxododecanoyl-acp + ACP  (cytosol)
   Genes: contig_201_pilon_pilon_773542_772019 or contig_201_pilon_pilon_737302_738534 or contig_201_pilon_pilon_733702_734673
   KEGG R04963; MetaNetX MNXR109254

8. (3R)-3-Hydroxydodecanoyl-[acyl-carrier-protein]:NADP+ oxidoreductase, EC 2.3.1.86
   NADP + D-3-Hydroxydodecanoyl-[acp] <=> H+ + NADPH + 3-oxododecanoyl-acp  (cytosol)
   Genes: contig_201_pilon_pilon_773542_772019 or contig_201_pilon_pilon_736558_737271
   KEGG R04964; MetaNetX MNXR94942

9. acetyl-CoA:[acyl-carrier-protein] S-acetyltransferase, EC 2.3.1.180
   Acetyl-CoA + ACP <=> CoA + Acetyl-ACP  (cytosol)
   Genes: contig_201_pilon_pilon_733702_734673 or contig_201_pilon_pilon_773542_772019
   KEGG R01624; MetaNetX MNXR95376

10. Acyl-[acyl-carrier-protein]:malonyl-[acyl-carrier-protein] C-acyltransferase (decarboxylating), EC 2.3.1.179, 2.3.1.41
   H+ + Malonyl-acyl-carrierprotein- + Acetyl-ACP => CO2 + Acetoacetyl-ACP + ACP  (cytosol)
   Genes: contig_201_pilon_pilon_773542_772019 or contig_201_pilon_pilon_737302_738534 or contig_201_pilon_pilon_733702_734673
   KEGG R04355; MetaNetX MNXR100912

11. (3R)-3-Hydroxybutanoyl-[acyl-carrier protein]:NADP+ oxidoreductase, EC 2.3.1.86
   NADP + (R)-3-Hydroxybutanoyl-[acyl-carrier protein] <=> H+ + NADPH + Acetoacetyl-ACP  (cytosol)
   Genes: contig_201_pilon_pilon_773542_772019 or contig_201_pilon_pilon_736558_737271
   KEGG R04533; MetaNetX MNXR94951

12. Decanoyl-[acyl-carrier protein]:malonyl-CoA C-acyltransferase(decarboxylating, oxoacyl- and enoyl-reducing and thioester-hydrolysing), EC 2.3.1.86, 2.3.1.85
   H+ + NADPH + (2E)-Decenoyl-[acp] => NADP + Decanoyl-ACP  (cytosol)
   Genes: contig_201_pilon_pilon_773542_772019
   KEGG R04962; MetaNetX MNXR109253

13. Tetradecanoyl-[acyl-carrier protein]:malonyl-[acyl-carrier-protein] C-acyltransferase (decarboxylating), EC 2.3.1.179, 2.3.1.41
   H+ + Myristoyl-ACP + Malonyl-acyl-carrierprotein- => CO2 + 3-oxohexadecanoyl-acp + ACP  (cytosol)
   Genes: contig_201_pilon_pilon_773542_772019 or contig_201_pilon_pilon_737302_738534 or contig_201_pilon_pilon_733702_734673
   KEGG R04968; MetaNetX MNXR109257

14. (3R)-3-Hydroxypalmitoyl-[acyl-carrier-protein]:NADP+ oxidoreductase, EC 2.3.1.86
   NADP + R-3-hydroxypalmitoyl-acyl-carrierprotein- <=> H+ + NADPH + 3-oxohexadecanoyl-acp  (cytosol)
   Genes: contig_201_pilon_pilon_773542_772019 or contig_201_pilon_pilon_736558_737271
   KEGG R04543; MetaNetX MNXR94946

15. dodecanoyl-[acyl-carrier-protein]:malonyl-[acyl-carrier-protein] C-acyltransferase (decarboxylating), EC 2.3.1.179, 2.3.1.41
   H+ + Dodecanoyl-ACP + Malonyl-acyl-carrierprotein- => CO2 + 3-oxotetradecanoyl-acp + ACP  (cytosol)
   Genes: contig_201_pilon_pilon_773542_772019 or contig_201_pilon_pilon_737302_738534 or contig_201_pilon_pilon_733702_734673
   KEGG R04726; MetaNetX MNXR109082

16. (3R)-3-Hydroxytetradecanoyl-[acyl-carrier-protein]:NADP+ oxidoreductase, EC 2.3.1.86
   NADP + HMA <=> H+ + NADPH + 3-oxotetradecanoyl-acp  (cytosol)
   Genes: contig_201_pilon_pilon_773542_772019 or contig_201_pilon_pilon_736558_737271
   KEGG R04566; MetaNetX MNXR94944

17. butyryl-[acyl-carrier protein]:malonyl-[acyl-carrier-protein] C-acyltransferase (decarboxylating), EC 2.3.1.179, 2.3.1.41
   H+ + Butyryl-ACP + Malonyl-acyl-carrierprotein- => CO2 + 3-Oxohexanoyl-[acp] + ACP  (cytosol)
   Genes: contig_201_pilon_pilon_773542_772019 or contig_201_pilon_pilon_737302_738534 or contig_201_pilon_pilon_733702_734673
   KEGG R04952; MetaNetX MNXR109245

18. (3R)-3-Hydroxyhexanoyl-[acyl-carrier-protein]:NADP+ oxidoreductase, EC 2.3.1.86
   NADP + D-3-Hydroxyhexanoyl-[acp] <=> H+ + NADPH + 3-Oxohexanoyl-[acp]  (cytosol)
   Genes: contig_201_pilon_pilon_773542_772019 or contig_201_pilon_pilon_736558_737271
   KEGG R04953; MetaNetX MNXR94952

19. hexanoyl-[acyl-carrier protein]:malonyl-[acyl-carrier-protein] C-acyltransferase (decarboxylating), EC 2.3.1.179, 2.3.1.41
   H+ + Hexanoyl-ACP + Malonyl-acyl-carrierprotein- => CO2 + 3-oxooctanoyl-acp + ACP  (cytosol)
   Genes: contig_201_pilon_pilon_773542_772019 or contig_201_pilon_pilon_737302_738534 or contig_201_pilon_pilon_733702_734673
   KEGG R04957; MetaNetX MNXR109248

20. (3R)-3-Hydroxyoctanoyl-[acyl-carrier-protein]:NADP+ oxidoreductase, EC 2.3.1.86
   NADP + (R)-3-Hydroxyoctanoyl-[acyl-carrier protein] <=> H+ + NADPH + 3-oxooctanoyl-acp  (cytosol)
   Genes: contig_201_pilon_pilon_773542_772019 or contig_201_pilon_pilon_736558_737271
   KEGG R04536; MetaNetX MNXR94953

21. Butyryl-[acyl-carrier protein]:malonyl-CoA C-acyltransferase(decarboxylating, oxoacyl- and enoyl-reducing), EC 1.3.1.9
   H+ + NADH + But-2-enoyl-[acyl-carrier protein] => NAD + Butyryl-ACP  (cytosol)
   Genes: contig_201_pilon_pilon_773542_772019 or contig_201_pilon_pilon_734694_735593
   KEGG R04429; MetaNetX MNXR108883

22. Dodecanoyl-[acyl-carrier protein]:malonyl-CoA C-acyltransferase(decarboxylating, oxoacyl- and enoyl-reducing), EC 1.3.1.9
   H+ + NADH + (2E)-Dodecenoyl-[acp] => NAD + Dodecanoyl-ACP  (cytosol)
   Genes: contig_201_pilon_pilon_773542_772019 or contig_201_pilon_pilon_734694_735593
   KEGG R04724; MetaNetX MNXR109080

23. (3R)-3-Hydroxybutanoyl-[acyl-carrier-protein] hydro-lyase, EC 2.3.1.86
   D-3-Hydroxyhexanoyl-[acp] <=> H2O + (2E)-Hexenoyl-[acp]  (cytosol)
   Genes: contig_201_pilon_pilon_773542_772019
   KEGG R04954; MetaNetX MNXR94887

24. Hexanoyl-[acyl-carrier protein]:malonyl-CoA C-acyltransferase(decarboxylating, oxoacyl- and enoyl-reducing), EC 1.3.1.9
   H+ + NADH + (2E)-Hexenoyl-[acp] => NAD + Hexanoyl-ACP  (cytosol)
   Genes: contig_201_pilon_pilon_773542_772019 or contig_201_pilon_pilon_734694_735593
   KEGG R04955; MetaNetX MNXR109246

25. Hexanoyl-[acyl-carrier protein]:oxoacyl- and enoyl-reducing and thioester-hydrolysing), EC 2.3.1.86, 2.3.1.85
   H+ + NADPH + (2E)-Hexenoyl-[acp] => NADP + Hexanoyl-ACP  (cytosol)
   Genes: contig_201_pilon_pilon_773542_772019
   KEGG R04956; MetaNetX MNXR109247

26. (3R)-3-Hydroxypalmitoyl-[acyl-carrier-protein] hydro-lyase, EC 2.3.1.86
   R-3-hydroxypalmitoyl-acyl-carrierprotein- <=> H2O + (2E)-Hexadecenoyl-[acp]  (cytosol)
   Genes: contig_201_pilon_pilon_773542_772019
   KEGG R04544; MetaNetX MNXR94881

27. Hexadecanoyl-[acyl-carrier protein]:malonyl-CoA C-acyltransferase(decarboxylating, oxoacyl- and enoyl-reducing), EC 1.3.1.9
   H+ + NADH + (2E)-Hexadecenoyl-[acp] => NAD + hexadecanoyl-acp  (cytosol)
   Genes: contig_201_pilon_pilon_773542_772019 or contig_201_pilon_pilon_734694_735593
   KEGG R04969; MetaNetX MNXR109258

28. Hexadecanoyl-[acyl-carrier protein:malonyl-CoA C-acyltransferase(decarboxylating, oxoacyl- and enoyl-reducing and thioester-hydrolysing), EC 2.3.1.86, 2.3.1.85
   H+ + NADPH + (2E)-Hexadecenoyl-[acp] => NADP + hexadecanoyl-acp  (cytosol)
   Genes: contig_201_pilon_pilon_773542_772019
   KEGG R04970; MetaNetX MNXR109259

29. (3R)-3-Hydroxybutanoyl-[acyl-carrier-protein] hydro-lyase, EC 2.3.1.86
   (R)-3-Hydroxyoctanoyl-[acyl-carrier protein] => H2O + (2E)-Octenoyl-[acp]  (cytosol)
   Genes: contig_201_pilon_pilon_773542_772019
   KEGG R04537; MetaNetX MNXR94888

30. Octanoyl-[acyl-carrier protein]:malonyl-CoA C-acyltransferase(decarboxylating, oxoacyl- and enoyl-reducing), EC 1.3.1.9
   H+ + NADH + (2E)-Octenoyl-[acp] => NAD + Octanoyl-ACP  (cytosol)
   Genes: contig_201_pilon_pilon_773542_772019 or contig_201_pilon_pilon_734694_735593
   KEGG R04958; MetaNetX MNXR109249

31. Octanoyl-[acyl-carrier protein]:malonyl-CoA C-acyltransferase(decarboxylating, oxoacyl- and enoyl-reducing and thioester-hydrolysing), EC 2.3.1.86, 2.3.1.85
   H+ + NADPH + (2E)-Octenoyl-[acp] => NADP + Octanoyl-ACP  (cytosol)
   Genes: contig_201_pilon_pilon_773542_772019
   KEGG R04959; MetaNetX MNXR109250

32. (3R)-3-Hydroxypalmitoyl-[acyl-carrier-protein] hydro-lyase, EC 2.3.1.86
   HMA <=> H2O + (2E)-Tetradecenoyl-[acp]  (cytosol)
   Genes: contig_201_pilon_pilon_773542_772019
   KEGG R04568; MetaNetX MNXR94879

33. Tetradecanoyl-[acyl-carrier protein]:malonyl-CoA C-acyltransferase(decarboxylating, oxoacyl- and enoyl-reducing), EC 1.3.1.9
   H+ + NADH + (2E)-Tetradecenoyl-[acp] => NAD + Myristoyl-ACP  (cytosol)
   Genes: contig_201_pilon_pilon_773542_772019 or contig_201_pilon_pilon_734694_735593
   KEGG R04966; MetaNetX MNXR109255

34. Tetradecanoyl-[acyl-carrier protein]:malonyl-CoA C-acyltransferase(decarboxylating, oxoacyl- and enoyl-reducing and thioester-hydrolysing), EC 2.3.1.86, 2.3.1.85
   H+ + NADPH + (2E)-Tetradecenoyl-[acp] => NADP + Myristoyl-ACP  (cytosol)
   Genes: contig_201_pilon_pilon_773542_772019
   KEGG R04967; MetaNetX MNXR109256

35. Dodecanoyl-[acyl-carrier protein]: malonyl-CoA C-acyltransferase(decarboxylating, oxoacyl- and enoyl-reducing and thioester-hydrolysing), EC 2.3.1.86, 2.3.1.85
   H+ + NADPH + (2E)-Dodecenoyl-[acp] => NADP + Dodecanoyl-ACP  (cytosol)
   Genes: contig_201_pilon_pilon_773542_772019
   KEGG R04725; MetaNetX MNXR109081

Genes: contig_201_pilon_pilon_739849_740799, contig_201_pilon_pilon_739001_739831, contig_201_pilon_pilon_963727_962372, contig_201_pilon_pilon_773542_772019, contig_201_pilon_pilon_734694_735593, contig_201_pilon_pilon_736558_737271, contig_201_pilon_pilon_737302_738534, contig_201_pilon_pilon_733702_734673, contig_201_pilon_pilon_735623_736540

Subsystem: fatty acid biosynthesis initiation (type I)